Lipopolysaccharide biosynthesis in Ruminococcus sp. CAG:488 (metagenomic species pangenome msp_0498)
Subsystem of Gut microbiome atlas model msp_0498, a genome-scale metabolic model of Ruminococcus sp. CAG:488 (metagenomic species pangenome msp_0498). It holds 8 reactions.
The model file names no subsystems; reactions are grouped by the subsystem or pathway that their identifiers have in BiGG, VMH, KEGG or MetaCyc, so a group may be only a fragment of its pathway.

1. 3-Deoxy-D-manno-octulosonate-8-phosphate 8-phosphohydrolase, EC 3.1.3.45
   H2O + 3-Deoxy-D-manno-octulosonate8-phosphate → Phosphate + H+ + KDO  (cytosol)

2. D-glycero-D-manno-hepose 1-phosphate adenyltransferase, EC 2.7.-.-, 2.7.7.-
   ATP + D-Glycero-D-manno-heptose1-phosphate ⇌ PPi + ADP-D-glycero-D-manno-heptose  (cytosol)

3. ADP-D-glycero-D-manno-heptose 6-epimerase, EC 5.1.3.20
   ADP-D-glycero-D-manno-heptose ⇌ ADP-L-glycero-D-manno-heptose  (cytosol)

4. D-glycero-D-manno-heptose 7-phosphate kinase, EC 2.7.-.-, 2.7.1.-
   ATP + D-Glycero-D-manno-heptose7-phosphate → ADP + D-Glycero-D-manno-heptose1-7-bisphosphate  (cytosol)

5. UDP-3-O-(3-hydroxymyristoyl)glucosamine acyltransferase, EC 2.3.1.-
   UDP-3-O-(beta-hydroxymyristoyl)-D-glucosamine + HMA → H+ + UDP-2,3-bis(3-hydroxytetradecanoyl)glucosamine + ACP  (cytosol)

6. UDP-2,3-bis(3-hydroxytetradecanoyl)glucosamine diphosphatase, EC 3.6.1.-
   H2O + UDP-2,3-bis(3-hydroxytetradecanoyl)glucosamine → UMP + Lipid X  (cytosol)

7. UDP-2,3-bis(3-hydroxytetradecanoyl)-beta-D-glucosamine:2,3-bis-(3-, EC 2.4.1.182
   UDP-2,3-bis(3-hydroxytetradecanoyl)glucosamine + Lipid X ⇌ UDP + Lipid A disaccharide  (cytosol)

8. ATP:2,3,2',3'-tetrakis(3-hydroxytetradecanoyl)-D-glucosaminyl-beta-, EC 2.7.1.130
   ATP + Lipid A disaccharide → ADP + Lipid IV(A)  (cytosol)